gapfilled_cpd00006_c0 (C-CoMP-STC/GEM-mit1002): Starch and sucrose metabolism
Organism: an organism or community that the file does not name
9 reactions and 7 genes.
The model file names no subsystems; reactions are grouped by the subsystem or pathway that their identifiers have in BiGG, VMH, KEGG or MetaCyc, so a group may be only a fragment of its pathway.

1. maltose glucohydrolase (rxn00022_c0), EC 3.2.1.20
   H2O + Maltose -> 2 D-Glucose  (cytosol)
   Genes: 2796

2. Amylomaltase (maltotetraose) (rxn08127_c0), EC 2.4.1.25, 2.4.1.8, 3.2.1.20
   Maltose + Maltotetraose <-> D-Glucose + Maltopentaose  (cytosol)
   Genes: 2317

3. Maltose:phosphate 1-beta-D-glucosyltransferase (rxn01132_c0), EC 2.4.1.8
   Phosphate + Maltose <-> D-Glucose + beta-D-Glucose 1-phosphate  (cytosol)
   Genes: 1473

4. Amylomaltase (maltopentaose) (rxn08128_c0), EC 2.4.1.25, 2.4.1.8, 3.2.1.20
   Maltose + Maltopentaose <-> D-Glucose + Maltohexaose  (cytosol)
   Genes: 2317

5. Amylomaltase (maltotriose) (rxn08126_c0), EC 2.4.1.25, 2.4.1.8, 3.2.1.20
   Maltose + Amylotriose <-> D-Glucose + Maltotetraose  (cytosol)
   Genes: 2317

6. alpha,alpha-Trehalose glucohydrolase (rxn00007_c0), EC 3.2.1.28
   H2O + TRHL <-> 2 D-Glucose  (cytosol)
   Genes: 340

7. beta-D-Glucose 1-phosphate 1,6-phosphomutase (rxn01967_c0), EC 5.4.2.6
   beta-D-Glucose 1-phosphate <-> beta-D-Glucose 6-phosphate  (cytosol)

8. sucrose:phosphate alpha-D-glucosyltransferase (rxn00577_c0), EC 2.4.1.7
   Phosphate + Sucrose <-> D-Fructose + Glucose-1-phosphate  (cytosol)
   Genes: 2422

9. ATP:alpha-D-glucose-1-phosphate adenylyltransferase (rxn00695_c0), EC 2.7.7.27
   ATP + Glucose-1-phosphate -> PPi + ADPglucose  (cytosol)
   Genes: 1597 or 968